Pyrimidine metabolism in Ralstonia solanacearum (strain Po82)
Subsystem of Path2Models BMID000000142090, a genome-scale metabolic model of Ralstonia solanacearum (strain Po82). It holds 44 reactions and 40 genes.
The model assigns no subsystems; reactions are grouped by the KEGG pathway of their KEGG reaction, so a group may be only a fragment of its pathway. Arrows are two-way because the pipeline did not curate directions.

- UDP + ADP ⇌ ATP + UMP(2-) in the intracellular. ATP:UMP phosphotransferase (EC 2.7.4.14, 2.7.4.22, 2.7.4.25, 2.7.4.4), encoded by RSPO_c01948 or RSPO_c02450. KEGG R00158.
- uracil + 5-phosphoribosyl diphosphate ⇌ diphosphate(3-) + UMP(2-) in the intracellular. UMP:diphosphate phospho-alpha-D-ribosyltransferase (EC 2.4.2.9), encoded by RSPO_c01248 or RSPO_c02693. KEGG R00966.
- orotate + 5-phosphoribosyl diphosphate ⇌ diphosphate(3-) + orotidine 5'-phosphate(3-) in the intracellular. Orotidine-5'-phosphate:diphosphate phospho-alpha-D-ribosyl-transferase (EC 2.4.2.10), encoded by RSPO_c03225. KEGG R01870.
- H(+) + orotidine 5'-phosphate(3-) ⇌ CO(2) + UMP(2-) in the intracellular. orotidine-5'-phosphate carboxy-lyase (UMP-forming) (EC 4.1.1.23), encoded by RSPO_c00737. KEGG R00965.
- H2O + UMP(2-) ⇌ uridine + phosphate in the intracellular. Uridine 5'-monophosphate phosphohydrolase (EC 3.1.3.1, 3.1.3.2, 3.1.3.25, 3.1.3.31, 3.1.3.5, 3.1.4.16), encoded by RSPO_c02165. KEGG R00963.
- H(+) + diphosphate(3-) + UMP(2-) ⇌ UTP (3-) + H2O in the intracellular. Uridine triphosphate pyrophosphohydrolase (EC 3.1.3.31, 3.1.4.1, 3.6.1.19, 3.6.1.23, 3.6.1.8, 3.6.1.9), encoded by RSPO_c01294. KEGG R00662.
- diphosphate(3-) + A 3'-phosphopolynucleotide ⇌ UTP (3-) + A 3'-phosphopolynucleotide in the intracellular. UTP:RNA uridylyltransferase (EC 2.7.7.48, 2.7.7.52, 2.7.7.6), encoded by RSPO_c00461 or RSPO_c00462 or RSPO_c00503 or RSPO_c01300. KEGG R00443.
- UDP + A 3'-phosphopolynucleotide ⇌ A 3'-phosphopolynucleotide + phosphate in the intracellular. polyribonucleotide:phosphate uridylyltransferase (EC 2.7.7.8), encoded by RSPO_c01367. KEGG R00438.
- A 3'-phosphopolynucleotide + CTP(3-) ⇌ diphosphate(3-) + A 3'-phosphopolynucleotide in the intracellular. CTP:RNA cytidylyltransferase (DNA-directed) (EC 2.7.7.48, 2.7.7.6), encoded by RSPO_c00461 or RSPO_c00462 or RSPO_c00503 or RSPO_c01300. KEGG R00442.
- CDP + A 3'-phosphopolynucleotide ⇌ A 3'-phosphopolynucleotide + phosphate in the intracellular. polyribonucleotide:phosphate cytidylyltransferase (EC 2.7.7.8), encoded by RSPO_c01367. KEGG R00440.
- diphosphate(3-) + DNA ⇌ dCTP(3-) + DNA in the intracellular. Deoxycytidine triphosphate:DNA deoxynucleotidyltransferase (DNA-directed) (EC 2.7.7.7), encoded by RSPO_c00002 or RSPO_c00758 or RSPO_c01037 or RSPO_c01200 or RSPO_c01227 or RSPO_c01518 or RSPO_c01817 or RSPO_c02177. KEGG R00377.
- thioredoxin + CTP(3-) ⇌ thioredoxin disulfide + H2O + dCTP(3-) in the intracellular. 2'-Deoxyuridine 5'-triphosphate:oxydized-thioredoxin 2'-oxidoreductase (EC 1.17.4.2), encoded by RSPO_m00489. KEGG R02022.
- H(+) + ATP + dCDP ⇌ dCTP(3-) + ADP in the intracellular. ATP:dCDP phosphotransferase (EC 2.7.4.6), encoded by RSPO_c02158. KEGG R02326.
- H(+) + H2O + dCTP(3-) ⇌ NH4(+) + dUTP(3-) in the intracellular. dCTP aminohydrolase (EC 3.5.4.13, 3.5.4.14), encoded by RSPO_c01081. KEGG R02325.
- thioredoxin disulfide + H2O + dUTP(3-) ⇌ UTP (3-) + thioredoxin in the intracellular. 2'-Deoxyuridine 5'-triphosphate:oxydized-thioredoxin 2'-oxidoreductase (EC 1.17.4.2), encoded by RSPO_m00489. KEGG R02023.
- thioredoxin + UDP ⇌ thioredoxin disulfide + H2O + dUDP in the intracellular. 2'-Deoxyuridine 5'-diphosphate:oxidized-thioredoxin 2'-oxidoreductase (EC 1.17.4.1), encoded by RSPO_c00703 or RSPO_c00704. KEGG R02018.
- H(+) + ATP + dUDP ⇌ dUTP(3-) + ADP in the intracellular. ATP:dUDP phosphotransferase (EC 2.7.4.6), encoded by RSPO_c02158. KEGG R02331.
- H2O + dUTP(3-) ⇌ H(+) + diphosphate(3-) + dUMP in the intracellular. dUTP nucleotidohydrolase (EC 3.6.1.19, 3.6.1.23), encoded by RSPO_c00982 or RSPO_c01294. KEGG R02100.
- dUDP + ADP ⇌ dUMP + ATP in the intracellular. ATP:dUMP phosphotransferase (EC 2.7.4.14, 2.7.4.22, 2.7.4.25, 2.7.4.4, 2.7.4.9, 2.7.4.-), encoded by RSPO_c01816. KEGG R02098.
- (6R)-5,10-methylenetetrahydrofolate + dUMP ⇌ dTMP + dihydrofolate(2-) in the intracellular. 5,10-Methylenetetrahydrofolate:dUMP C-methyltransferase (EC 2.1.1.45), encoded by RSPO_c02409. KEGG R02101.
- dTDP + ADP ⇌ dTMP + ATP in the intracellular. ATP:dTMP phosphotransferase (EC 2.7.4.12, 2.7.4.9), encoded by RSPO_c01816. KEGG R02094.
- H2O + dTMP ⇌ thymidine + phosphate in the intracellular. Thymidylate 5'-phosphohydrolase (EC 3.1.3.35, 3.1.3.5), encoded by RSPO_c02165. KEGG R01569.
- diphosphate(3-) + DNA ⇌ dTTP(3-) + DNA in the intracellular. deoxythymidine triphosphate:DNA deoxynucleotidyltransferase (DNA-directed) (EC 2.7.7.7), encoded by RSPO_c00002 or RSPO_c00758 or RSPO_c01037 or RSPO_c01200 or RSPO_c01227 or RSPO_c01518 or RSPO_c01817 or RSPO_c02177. KEGG R00378.
- H(+) + dTDP + ATP ⇌ dTTP(3-) + ADP in the intracellular. ATP:dTDP phosphotransferase (EC 2.7.4.6), encoded by RSPO_c02158. KEGG R02093.
- H(+) + thioredoxin disulfide + NADPH ⇌ thioredoxin + NADP(+) in the intracellular. NADPH:oxidized-thioredoxin oxidoreductase (EC 1.6.4.5, 1.8.1.9), encoded by RSPO_c01114 or RSPO_c02233. KEGG R02016.
- H(+) + 3-oxopropanoate + NADPH ⇌ NADP(+) + 3-hydroxypropanoate in the intracellular. 3-hydroxypropionate:NADP+ oxidoreductase (EC 1.1.1.-, 1.1.1.298), encoded by RSPO_c02634 or RSPO_c02366. KEGG R09289.
- thioredoxin + CDP ⇌ thioredoxin disulfide + H2O + dCDP in the intracellular. 2'-Deoxycytidine diphosphate:oxidized-thioredoxin 2'-oxidoreductase (EC 1.17.4.1), encoded by RSPO_c00703 or RSPO_c00704. KEGG R02024.
- dCDP + ADP ⇌ dCMP(2-) + ATP in the intracellular. ATP:dCMP phosphotransferase (EC 2.7.4.14, 2.7.4.25, 2.7.4.-), encoded by RSPO_c02450. KEGG R01665.
- H2O + dCMP(2-) ⇌ 2'-deoxycytidine + phosphate in the intracellular. 2'-Deoxycytidine 5'-monophosphate phosphohydrolase (EC 3.1.3.-, 3.1.3.5), encoded by RSPO_c02165. KEGG R01664.
- H2O + dCDP ⇌ H(+) + dCMP(2-) + phosphate in the intracellular. dCDP nucleotidohydrolase (EC 3.6.1.12, 3.6.1.15, 3.6.1.19, 3.6.1.6, 3.6.1.9), encoded by RSPO_c02450. KEGG R01667.
- H(+) + UDP + ATP ⇌ UTP (3-) + ADP in the intracellular. ATP:UDP phosphotransferase (EC 2.7.4.6), encoded by RSPO_c02158. KEGG R00156.
- H(+) + H2O + CTP(3-) ⇌ UTP (3-) + NH4(+) in the intracellular. CTP aminohydrolase (EC 3.5.4.13), encoded by RSPO_c01081. KEGG R00568.
- 2 H(+) + CTP(3-) + ADP + phosphate ⇌ UTP (3-) + NH4(+) + ATP in the intracellular. UTP:ammonia ligase (ADP-forming) (EC 6.3.4.2), encoded by RSPO_c02246. KEGG R00571.
- 2 H(+) + CTP(3-) + ADP + L-glutamate + phosphate ⇌ UTP (3-) + H2O + ATP + L-glutamine zwitterion in the intracellular. UTP:L-glutamine amido-ligase (ADP-forming) (EC 6.3.4.2), encoded by RSPO_c02246. KEGG R00573.
- H2O + 2 ATP + L-glutamine zwitterion + bicarbonate ⇌ 2 H(+) + carbamoyl phosphate(2-) + 2 ADP + L-glutamate + phosphate in the intracellular. hydrogen-carbonate:L-glutamine amido-ligase (ADP-forming, carbamate-phosphorylating) (EC 6.3.5.5), encoded by RSPO_c01568 or RSPO_c01570. KEGG R00575.
- orotate + succinate(2-) ⇌ (S)-dihydroorotate + fumarate(2-) in the intracellular. (S)-dihydroorotate:fumarate oxidoreductase (EC 1.3.98.1), encoded by RSPO_c01696. KEGG R01867.
- H2O + (S)-dihydroorotate ⇌ H(+) + N-carbamoyl-L-aspartate(2-) in the intracellular. (S)-dihydroorotate amidohydrolase (EC 3.5.2.3), encoded by RSPO_c02691 or RSPO_c02905. KEGG R01993.
- orotate + a quinol ⇌ a quinone + (S)-dihydroorotate in the intracellular. (S)-dihydroorotate:quinone oxidoreductase (EC 1.3.5.2), encoded by RSPO_c01696. KEGG R01868.
- H(+) + NADH(2-) + orotate ⇌ (S)-dihydroorotate + NAD(+) in the intracellular. (S)-dihydroorotate:NAD+ oxidoreductase (EC 1.3.1.14, 1.3.3.2, 1.3.99.11), encoded by RSPO_c01696. KEGG R01869.
- H(+) + CDP + ATP ⇌ CTP(3-) + ADP in the intracellular. ATP:CDP phosphotransferase (EC 2.7.4.3, 2.7.4.6), encoded by RSPO_c02158. KEGG R00570.
- CDP + ADP ⇌ ATP + CMP in the intracellular. ATP:CMP phosphotransferase (EC 2.7.4.14, 2.7.4.25, 2.7.4.3), encoded by RSPO_c02450. KEGG R00512.
- H2O + CMP ⇌ cytidine + phosphate in the intracellular. Cytidine-5'-monophosphate phosphohydrolase (EC 3.1.3.1, 3.1.3.2, 3.1.3.5), encoded by RSPO_c02165. KEGG R00511.
- H2O + 2',3'-cyclic UMP ⇌ H(+) + 3'-UMP in the intracellular. 2',3'-Cyclic UMP 3'-nucleotidohydrolase (EC 3.1.4.16), encoded by RSPO_c00077. KEGG R03538.
- H2O + 2',3'-cyclic CMP ⇌ H(+) + 3'-CMP in the intracellular. 2',3'-Cyclic CMP 3'-nucleotidohydrolase (EC 3.1.4.16), encoded by RSPO_c00077. KEGG R03929.

Genes: RSPO_c00703, RSPO_c00704, RSPO_c01948, RSPO_c02450, RSPO_c01568, RSPO_c01570, RSPO_c02691, RSPO_c02905, RSPO_c01696, RSPO_c03225, RSPO_c01367, RSPO_c00461, RSPO_c00462, RSPO_c00503, RSPO_c01300, RSPO_c02158, RSPO_c01081, RSPO_c02246, RSPO_c01248, RSPO_c02693, RSPO_c02165, RSPO_c01114, RSPO_c02233, RSPO_m00489, RSPO_c00002, RSPO_c00758, RSPO_c01037, RSPO_c01200, RSPO_c01227, RSPO_c01518, RSPO_c01817, RSPO_c02177, RSPO_c00982, RSPO_c01294, RSPO_c01816, RSPO_c02409, RSPO_c00737, RSPO_c00077, RSPO_c02634, RSPO_c02366